317018.4 (emmamglass/ProbioticsAndWomensHealth): Drug metabolism - cytochrome P450
Organism: Nesterenkonia sandarakina
4 reactions and 11 genes.
The model file names no subsystems; reactions are grouped by the subsystem or pathway that their identifiers have in BiGG, VMH, KEGG or MetaCyc, so a group may be only a fragment of its pathway.
The model names genes by KEGG entries, such as bcg:BCG9842_B1741. These are probably homologs, not this organism's own genes.

reaction | equation | compartment | EC | gene rule | PMID
2-phenyl-1,3-propanediol monocarbamate:NAD+ oxidoreductase | 2-Phenyl-1,3-propanediol monocarbamate + NAD <-> 3-Carbamoyl-2-phenylpropionaldehyde + NADH + H+ | cytosol | 1.1.1.1 | bcg:BCG9842_B1741 or cig:E7741_13810 or cmq:B840_04155 or msm:MSMEG_6616 or msed:E3O41_02550 or rer:RER_26460 or ntm:BTDUT50_02400 or mts:MTES_1651 or hma:pNG7103 | -
4-hydroxy-5-phenyltetrahydro-1,3-oxazin-2-one:NAD+ oxidoreductase | 4-Hydroxy-5-phenyltetrahydro-1,3-oxazin-2-one + NAD -> 5-Phenyl-1,3-oxazinane-2,4-dione + NADH + H+ | cytosol | 1.1.1.1 | bcg:BCG9842_B1741 or cig:E7741_13810 or cmq:B840_04155 or msm:MSMEG_6616 or msed:E3O41_02550 or rer:RER_26460 or ntm:BTDUT50_02400 or mts:MTES_1651 or hma:pNG7103 | -
alcophosphamide:NAD+ oxidoreductase | Aldophosphamide + NADH + H+ <-> Alcophosphamide + NAD | cytosol | 1.1.1.1 | bcg:BCG9842_B1741 or cig:E7741_13810 or cmq:B840_04155 or msm:MSMEG_6616 or msed:E3O41_02550 or rer:RER_26460 or ntm:BTDUT50_02400 or mts:MTES_1651 or hma:pNG7103 | -
4-Glutathionyl Cyclophosphamide Hydrolase | GSH + Aldophosphamide <-> 4-Glutathionyl cyclophosphamide + H2O | cytosol | 2.5.1.18 | adn:Alide_0045 or dja:HY57_09920 | -

Genes: bcg:BCG9842_B1741, cig:E7741_13810, cmq:B840_04155, msm:MSMEG_6616, msed:E3O41_02550, rer:RER_26460, ntm:BTDUT50_02400, mts:MTES_1651, hma:pNG7103, adn:Alide_0045, dja:HY57_09920